Fatty acid oxidation in Vibrio parahaemolyticus RIMD 2210633
Subsystem of AGORA2 Vibrio parahaemolyticus RIMD 2210633, a genome-scale metabolic model of Vibrio parahaemolyticus RIMD 2210633, version 2.01. It holds 9 reactions and 10 genes.

1. acetyl-CoA C-acyltransferase (butanoyl-CoA) (r) (ACACT2r), EC 2.3.1.16
   Acetyl-CoA + Butanoyl-CoA <-> 3-Oxohexanoyl-CoA + CoA  (cytosol)
   Genes: (g.421.peg.2156 or g.421.peg.3756) or (g.421.peg.2474 or g.421.peg.1636 or g.421.peg.3838) or (g.421.peg.1636 or g.421.peg.3838 or g.421.peg.2474)

2. acetyl-CoA C-acyltransferase (hexanoyl-CoA) (r) (ACACT3r), EC 2.3.1.16
   Acetyl-CoA + Hexanoyl-CoA (n-C6:0CoA) <-> 3-Oxooctanoyl-CoA + CoA  (cytosol)
   Genes: (g.421.peg.3756 or g.421.peg.2156) or (g.421.peg.2474 or g.421.peg.3838 or g.421.peg.1636)

3. acetyl-CoA C-acyltransferase (octanoyl-CoA) (r) (ACACT4r), EC 2.3.1.16
   Acetyl-CoA + Octanoyl-CoA (n-C8:0CoA) <-> 3-Oxodecanoyl-CoA + CoA  (cytosol)
   Genes: (g.421.peg.2156 or g.421.peg.3756) or (g.421.peg.2474 or g.421.peg.3838 or g.421.peg.1636)

4. acetyl-CoA C-acyltransferase (decanoyl-CoA) (r) (ACACT5r), EC 2.3.1.16
   Acetyl-CoA + Decanoyl-CoA (n-C10:0CoA) <-> 3-Oxododecanoyl-CoA + CoA  (cytosol)
   Genes: (g.421.peg.3756 or g.421.peg.2156) or (g.421.peg.2474 or g.421.peg.1636 or g.421.peg.3838)

5. acetyl-CoA C-acyltransferase (dodecanoyl-CoA) (r) (ACACT6r), EC 2.3.1.16
   Acetyl-CoA + Dodecanoyl-CoA (n-C12:0CoA) <-> 3-Oxotetradecanoyl-CoA + CoA  (cytosol)
   Genes: (g.421.peg.2156 or g.421.peg.3756) or (g.421.peg.3838 or g.421.peg.1636 or g.421.peg.2474)

6. acetyl-CoA C-acyltransferase (tetradecanoyl-CoA) (r) (ACACT7r), EC 2.3.1.16
   Acetyl-CoA + Tetradecanoyl-CoA (n-C14:0CoA) <-> 3-oxopalmitoyl-CoA(4-) + CoA  (cytosol)
   Genes: (g.421.peg.2156 or g.421.peg.3756) or (g.421.peg.2474 or g.421.peg.1636 or g.421.peg.3838)

7. fatty-acyl-ACP hydrolase (FA80ACPHi), EC 3.1.2.21
   H2O + Octanoyl-ACP (n-C8:0ACP) -> acyl carrier protein + H+ + octanoate (n-C8:0)  (cytosol)
   Genes: g.421.peg.2413

8. Acetyl Coenzyme A Acp Transacylase (ACOATA), EC 2.3.1.38
   acyl carrier protein + Acetyl-CoA <-> Acetyl-ACP + CoA  (cytosol)
   Genes: (g.421.peg.3788 or g.421.peg.1849) and g.421.peg.1248

9. Malonyl Coenzyme A-Acp Transacylase (MCOATA), EC 2.3.1.85
   acyl carrier protein + Malonyl-CoA <-> CoA + Malonyl-[acyl-carrier protein]  (cytosol)
   Genes: g.421.peg.1169